Riboflavin metabolism in Haemophilus influenzae 2019
Subsystem of 1232659.5 (emmamglass/Bacterial_Pathogens_GENRE_Database), a genome-scale metabolic model of Haemophilus influenzae 2019. It holds 11 reactions and 11 genes.
The model file names no subsystems; reactions are grouped by the subsystem or pathway that their identifiers have in BiGG, VMH, KEGG or MetaCyc, so a group may be only a fragment of its pathway.
Gene identifiers with a prefix, such as hiz:R2866_1438, appear to be sequence matches in KEGG and can belong to other species.

- NADP + 5-Amino-6--5-phosphoribitylaminouracil <-> NADPH + H+ + 5-Amino-6--5-phosphoribosylaminouracil in the cytosol. 5-Amino-6-(5-Phosphoribitylamino)Uracil:Nadp+ 1'-Oxidoreductase (EC 1.1.1.193), encoded by hiz:R2866_1438.
- H2O + 5-Amino-6--5-phosphoribitylaminouracil -> Phosphate + 4--1-D-Ribitylamino-5-aminouracil in the cytosol. 5-amino-6-(5-phosphoribitylamino)uracil phosphatase (EC 3.1.3.-, 3.1.3.104), encoded by fpd:CTM68_09610 or tab:CIG75_05160.
- 3-4-dihydroxy-2-butanone4-phosphate + 4--1-D-Ribitylamino-5-aminouracil -> 2 H2O + Phosphate + H+ + 6-7-Dimethyl-8--1-D-ribityllumazine in the cytosol. 5-amino-6-(D-ribitylamino)uracil butanedionetransferase (EC 2.5.1.78), encoded by hif:HIBPF_08480.
- 2 6-7-Dimethyl-8--1-D-ribityllumazine + H+ -> Riboflavin + 4--1-D-Ribitylamino-5-aminouracil in the cytosol. 6,7-Dimethyl-8-(1-D-ribityl)lumazine:6,7-dimethyl-8-(1-D-ribityl) (EC 2.5.1.9), encoded by hit:NTHI1429.
- ATP + Riboflavin <-> FMN + ADP in the cytosol. ATP:riboflavin 5'-phosphotransferase (EC 2.7.1.26), encoded by sbr:SY1_23010 or hix:NTHI723_00649.
- ATP + FMN -> PPi + FAD in the cytosol. ATP:FMN adenylyltransferase (EC 2.7.7.2), encoded by sbr:SY1_23010 or hix:NTHI723_00649.
- H2O + FMN -> Phosphate + H+ + Riboflavin in the cytosol. Fmn Hydrolase (EC 3.1.3.-, 3.1.3.102, 3.1.3.2), encoded by hip:CGSHiEE_00520.
- FMNH2 + O2 -> Dimethylbenzimidazole + H2O + D-Erythrose4-phosphate in the cytosol. R09083 (EC 1.13.11.79, 1.14.99.40), encoded by salg:BS332_17430.
- 3 H2O + GTP -> PPi + Formate + 3 H+ + 2,5-Diamino-6-(5'-phosphoribosylamino)-4-pyrimidineone in the cytosol. GTP 7,8-8,9-dihydrolase (diphosphate-forming) (EC 3.5.4.25), encoded by hin:HI0212.
- 2,5-Diamino-6-(5'-phosphoribosylamino)-4-pyrimidineone + H2O + H+ -> NH3 + 5-Amino-6--5-phosphoribosylaminouracil in the cytosol. 2,5-Diamino-6-hydroxy-4-(5-phosphoribosylamino)-pyrimidine 2-aminohydrolase (EC 3.5.4.26), encoded by hiz:R2866_1438.
- D-Ribulose5-phosphate -> Formate + H+ + 3-4-dihydroxy-2-butanone4-phosphate in the cytosol. 3,4-Dihydroxy-2-butanone 4-phosphate synthase (EC 4.1.99.12), encoded by hil:HICON_06360.